The Consensus Genome-Scale Metabolic Model of Yeast (hongzhonglu/digital_cell_course): Arachidonic acid metabolism
Organism: Saccharomyces cerevisiae S288C
6 reactions and 1 gene.

reaction | equation | compartment | EC | gene rule | PMID
r_0703: leukotriene A4 hydrolase | H2O + leukotriene A4 ⇌ (5S,6S)-di-HETE | cytoplasm | 3.3.2.6 | LAP2 | 11601994
r_0704: leukotriene A4 hydrolase | H2O + leukotriene A4 ⇌ (5S,6S)-di-HETE | nucleus | 3.3.2.6 | LAP2 | 11601994
r_0705: leukotriene A4 hydrolase | H2O + leukotriene A4 ⇌ Delta(6)-trans,Delta(8)-cis-leukotriene B4 | cytoplasm | 3.3.2.6 | LAP2 | 11601994
r_0706: leukotriene A4 hydrolase | H2O + leukotriene A4 ⇌ Delta(6)-trans,Delta(8)-cis-leukotriene B4 | nucleus | 3.3.2.6 | LAP2 | 11601994
r_0707: leukotriene A4 hydrolase | H2O + leukotriene A4 ⇌ leukotriene B4 | cytoplasm | 3.3.2.6 | LAP2 | 11601994
r_0708: leukotriene A4 hydrolase | H2O + leukotriene A4 ⇌ leukotriene B4 | nucleus | 3.3.2.6 | LAP2 | 11601994